SRR9206183.asm1 (Gibbons-Lab/2021_microbiome_course_data): Glutamate metabolism
Organism: an organism or community that the file does not name
8 reactions and 16 genes.
The model file names no subsystems; reactions are grouped by the subsystem or pathway that their identifiers have in BiGG, VMH, KEGG or MetaCyc, so a group may be only a fragment of its pathway.

reaction | equation | compartment | EC | gene rule | PMID
GLUNpp: Glutaminase | L-Glutamine + H2O => L-Glutamate + Ammonium | periplasm | 1.4.1.13, 1.4.7.1, 3.5.1.2, 3.5.1.38, 4.3.3.6, 6.3.4.2, 6.3.5.2, 6.3.5.4, 6.3.5.5 | k141_30_41 or k141_83_6 | -
GLNS: Glutamine synthetase | ATP + L-Glutamate + Ammonium => ADP + L-Glutamine + H+ + Phosphate | cytosol | 6.3.1.2 | k141_72_447 | -
GLUN: Glutaminase | L-Glutamine + H2O => L-Glutamate + Ammonium | cytosol | 1.4.1.13, 1.4.7.1, 3.5.1.2, 3.5.1.38, 4.3.3.6, 6.3.4.2, 6.3.5.2, 6.3.5.4, 6.3.5.5 | k141_121_265 or k141_147_20 or k141_20_72 or k141_29_56 or k141_30_47 or k141_83_6 or k141_87_21 or k141_87_22 | -
GLUDC: Glutamate Decarboxylase | L-Glutamate + H+ => 4-Aminobutanoate + CO2 | cytosol | 4.1.1.15 | k141_109_20 or k141_29_55 | -
GLUDxi: Glutamate dehydrogenase  NAD | L-Glutamate + H2O + NAD+ <=> 2-Oxoglutarate + H+ + NADH + Ammonium | cytosol | 1.4.1.2, 1.4.1.3, 1.4.1.4 | k141_153_10 | -
GLUDy: Glutamate dehydrogenase (NADP) | L-Glutamate + H2O + NADP+ <=> 2-Oxoglutarate + H+ + NADPH + Ammonium | cytosol | 1.4.1.13, 1.4.1.3, 1.4.1.4 | k141_153_10 or (k141_121_265 and k141_87_18) | -
GLUSx: Glutamate synthase  NADH2 | 2-Oxoglutarate + L-Glutamine + H+ + NADH => 2 L-Glutamate + NAD+ | cytosol | 1.4.1.14 | k141_121_265 or k141_48_33 or k141_87_18 or (k141_87_17 and k141_87_18) | -
GLUSy: Glutamate synthase (NADPH) | 2-Oxoglutarate + L-Glutamine + H+ + NADPH => 2 L-Glutamate + NADP+ | cytosol | 1.4.1.13 | k141_121_265 or k141_48_33 or k141_87_18 or (k141_121_265 and k141_87_18) or (k141_87_17 and k141_87_18) | -